purine nucleobases degradation I (anaerobic) in an organism or community that the file does not name
Subsystem of output (mishakula-group/BioEMMA_article), a genome-scale metabolic model of an organism or community that the file does not name. It holds 7 reactions and 13 genes.

- ATP + Acetate <-> ADP + Acetylphosphate in the cytosol. ATP:acetate phosphotransferase (EC 2.7.2.1), encoded by BJKHBEAE_00140 or BJKHBEAE_01008 or BJKHBEAE_01246 or BJKHBEAE_01247 or BJKHBEAE_01921.
- ATP + Propionate <-> ADP + Propionyl phosphate in the cytosol. ATP:propanoate phosphotransferase (EC 2.7.2.15, 2.7.2.1), encoded by BJKHBEAE_00140 or BJKHBEAE_01008 or BJKHBEAE_01246 or BJKHBEAE_01247 or BJKHBEAE_01921.
- H2O + 5-10-Methenyltetrahydrofolate <-> H+ + 10-Formyltetrahydrofolate in the cytosol. 5,10-Methenyltetrahydrofolate 5-hydrolase(decyclizing) (EC 3.5.4.9), encoded by BJKHBEAE_03819.
- H2O + 10-Formyltetrahydrofolate -> H+ + Formate + Tetrahydrofolate in the cytosol. 10-Formyltetrahydrofolate amidohydrolase (EC 3.5.1.10), encoded by BJKHBEAE_01506.
- NAD + Formate -> CO2 + NADH in the cytosol. Formate:NAD+ oxidoreductase (EC 1.17.1.9), encoded by BJKHBEAE_03545 or BJKHBEAE_03864.
- H2O + H+ + Guanine -> NH3 + XAN in the cytosol. Guanine aminohydrolase (EC 3.5.4.3), encoded by BJKHBEAE_02345.
- H2O + NAD + HYXN <-> H+ + NADH + XAN in the cytosol. hypoxanthine:NAD+ oxidoreductase (EC 1.17.1.4), encoded by BJKHBEAE_02328 or BJKHBEAE_02343 or BJKHBEAE_04189.